Transport in Dysgonomonas mossii DSM 22836
Subsystem of 742767.3 (emmamglass/ProbioticsAndWomensHealth), a genome-scale metabolic model of Dysgonomonas mossii DSM 22836. It holds 39 reactions.
The model file names no subsystems; reactions are grouped by the subsystem or pathway that their identifiers have in BiGG, VMH, KEGG or MetaCyc, so a group may be only a fragment of its pathway.

reaction | equation | compartment | EC | gene rule | PMID
rxn05149_c: Abc-Type Manganese Permease Complex | Mn2+ [extracellular] + H2O [extracellular] + ATP [cytosol] <-> Mn2+ [cytosol] + ADP [cytosol] + Phosphate [cytosol] + H+ [cytosol] | several | 3.6.3.35, 3.A.1.15.-, 7.2.2.c | - | -
rxn08069_c: adenosine transport via diffusion (extracellular to periplasm) | Adenosine [extracellular] <-> Adenosine [cytosol] | several | - | - | -
rxn13746_c: Sulfite Reductase (methylmenaquinone) | Sulfite [extracellular] + 3 methymenaquinol 7 [extracellular] <-> 3 methylmenaquinone 7 [cytosol] + 3 H2O [cytosol] + H2S [cytosol] | several | - | - | -
rxn13752_c: Tetrathionate Reductase | Tetrathionate [extracellular] + methymenaquinol 7 [extracellular] <-> 2 H2S2O3 [cytosol] + methylmenaquinone 7 [cytosol] | several | - | - | -
rxn09300_c: Thiamine transport via diffusion (extracellular to periplasm) | Thiamin [extracellular] <-> Thiamin [cytosol] | several | - | - | -
rxn05676_c: MAN6P transport in/out via proton symport | D-mannose-6-phosphate [extracellular] + H+ [extracellular] <-> H+ [cytosol] + D-mannose-6-phosphate [cytosol] | several | - | - | -
rxn08879_c: Mannose-6-phosphate transport via phosphate antiport (periplasm) | 2 Phosphate [extracellular] + D-mannose-6-phosphate [extracellular] <-> 2 Phosphate [cytosol] + D-mannose-6-phosphate [cytosol] | several | - | - | -
rxn47859_c: Cotransport of L-alanine and H+ | 2 L-Alanine [extracellular] + 2 H+ [extracellular] <-> 2 L-Alanine [cytosol] + 2 H+ [cytosol] | several | - | - | -
rxn29888_c: Folate Transport (Plasma Membrane) | Folate [extracellular] <-> Folate [cytosol] | several | - | - | -
rxn10604_c: sulfate transport exchange via proton symport | H+ [extracellular] + Sulfite [extracellular] <-> H+ [cytosol] + Sulfite [cytosol] | several | - | - | -
rxn18579_c: ATP phosphohydrolase (polar-amino-acid-importing) | L-Tyrosine [extracellular] + H2O [extracellular] + ATP [cytosol] -> ADP [cytosol] + Phosphate [cytosol] + H+ [cytosol] + L-Tyrosine [cytosol] | several | 3.6.3.21 | - | -
rxn08241_c: cobalt (Co+2) transport via diffusion (extracellular to periplasm) | Co2+ [extracellular] <-> Co2+ [cytosol] | several | - | - | -
rxn08535_c: Fructose transport via PEP:Pyr PTS (f6p generating) (periplasm) | D-Fructose [extracellular] + Phosphoenolpyruvate [cytosol] -> Pyruvate [cytosol] + D-fructose-6-phosphate [cytosol] | several | - | - | -
rxn43341_c | Oxaloacetate [extracellular] + H+ [extracellular] + 2 Na+ [extracellular] <-> CO2 [cytosol] + Pyruvate [cytosol] + 2 Na+ [cytosol] | several | 7.2.4.2 | - | -
rxn46214_c: Cotransport of L-leucine and H+ | 2 L-Leucine [extracellular] + 2 H+ [extracellular] <-> 2 H+ [cytosol] + 2 L-Leucine [cytosol] | several | - | - | -
rxn31584_c: Light_rxn_1 | 2 NADPH [cytosol] + O2 [cytosol] + 14 H+ [cytosol] -> 2 H2O [extracellular] + 2 NADP [cytosol] + 12 H+ [extracellular] | several | - | - | -
rxn05513_c: calcium efflux  via ABC system | Ca2+ [extracellular] + H2O [extracellular] + ATP [cytosol] <-> ADP [cytosol] + Phosphate [cytosol] + Ca2+ [cytosol] + H+ [cytosol] | several | 3.6.3.-, 3.6.3.8, 7.2.2.h | - | -
rxn29122_c: TRANS-RXN0-240.cp | BIOT [extracellular] <-> BIOT [cytosol] | several | - | - | -
rxn47471_c: Cotransport of L-methionine and H+ | 2 L-Methionine [extracellular] + 2 H+ [extracellular] <-> 2 L-Methionine [cytosol] + 2 H+ [cytosol] | several | - | - | -
rxn05224_c: Riboflavin permease | Riboflavin [extracellular] <-> Riboflavin [cytosol] | several | - | - | -
rxn40745_c: Cotransport of L-phenylalanine and H+ | 2 L-Phenylalanine [extracellular] + 2 H+ [extracellular] <-> 2 L-Phenylalanine [cytosol] + 2 H+ [cytosol] | several | - | - | -
rxn13097_c: Vitamin B6 Transport (Plasma Membrane) | Pyridoxol [extracellular] <-> Pyridoxol [cytosol] | several | - | - | -
rxn34088_c: JM_Cre_733 | Citrate [extracellular] + Oxaloacetate [extracellular] + H+ [extracellular] <-> Oxaloacetate [cytosol] + H+ [cytosol] + Citrate [cytosol] | several | - | - | -
rxn05616_c: magnesium transport in/out via permease (no H+) | Mg [extracellular] <-> Mg [cytosol] | several | 1.A.35.-.- | - | -
rxn44825_c: Cotransport of L-histidine and H+ | 2 L-Histidine [extracellular] + 2 H+ [extracellular] <-> 2 H+ [cytosol] + 2 L-Histidine [cytosol] | several | - | - | -
rxn08233_c: Chloride/Proton Antiport | 2 Cl- [extracellular] + H+ [extracellular] <-> H+ [cytosol] + 2 Cl- [cytosol] | several | - | - | -
rxn29082_c: TRANS-RXN-227.cm | Citrulline [extracellular] <-> Citrulline [cytosol] | several | - | - | -
rxn05168_c: Nonpolar-Amino-Acid-Transporting Atpase | L-Valine [extracellular] + H2O [extracellular] + ATP [cytosol] -> ADP [cytosol] + Phosphate [cytosol] + H+ [cytosol] + L-Valine [cytosol] | several | 3.6.3.22 | - | -
rxn05222_c: tryptophan uptake | L-Tryptophan [extracellular] <-> L-Tryptophan [cytosol] | several | - | - | -
rxn05169_c: Atp Phosphohydrolase (Polar-Amino-Acid-Importing) | L-Threonine [extracellular] + H2O [extracellular] + ATP [cytosol] -> ADP [cytosol] + Phosphate [cytosol] + H+ [cytosol] + L-Threonine [cytosol] | several | 3.6.3.21 | - | -
rxn42058_c: Cotransport of L-glycine and H+ | 2 Glycine [extracellular] + 2 H+ [extracellular] <-> 2 Glycine [cytosol] + 2 H+ [cytosol] | several | - | - | -
rxn47074_c: Cotransport of L-cysteine and H+ | 2 H+ [extracellular] + 2 L-Cysteine [extracellular] <-> 2 H+ [cytosol] + 2 L-Cysteine [cytosol] | several | - | - | -
rxn05305_c: L-Lysine Transport Out Via Proton Antiport Reversible | L-Lysine [extracellular] + H+ [extracellular] <-> L-Lysine [cytosol] + H+ [cytosol] | several | - | - | -
rxn05508_c: Trans-Rxnbwi-115637.Ce.Maizeexp.Asn_Asn | H+ [extracellular] + L-Asparagine [extracellular] <-> H+ [cytosol] + L-Asparagine [cytosol] | several | - | - | -
rxn08169_c: Aspartate transport via proton symport (2 H) (periplasm) | L-Aspartate [extracellular] + 2 H+ [extracellular] <-> L-Aspartate [cytosol] + 2 H+ [cytosol] | several | - | - | -
rxn08747_c: L-isoleucine transport via diffusion (extracellular to periplasm) | L-Isoleucine [extracellular] <-> L-Isoleucine [cytosol] | several | - | - | -
rxn32502_c: - | L-Glutamate [extracellular] + L-Proline [extracellular] <-> L-Glutamate [cytosol] + L-Proline [cytosol] | several | - | - | -
rxn27379_c: sodium independent glutamine/arginine exchange | L-Arginine [extracellular] + L-Glutamine [extracellular] <-> L-Arginine [cytosol] + L-Glutamine [cytosol] | several | - | - | -
rxn42988_c: Cotransport of L-serine and H+ | 2 L-Serine [extracellular] + 2 H+ [extracellular] <-> 2 L-Serine [cytosol] + 2 H+ [cytosol] | several | - | - | -